Miscellaneous in Bifidobacterium adolescentis L2 32
Subsystem of AGORA2 Bifidobacterium adolescentis L2 32, a genome-scale metabolic model of Bifidobacterium adolescentis L2 32, version 2.01. It holds 11 reactions and 14 genes.

- Amide + H2O <-> R total + Ammonium in the cytosol. Amide hydrolase, encoded by WP_033499490.1 or BIFADO_RS05655.
- 2,3-bisphosphonato-D-glycerate(5-) + ATP + H+ <-> ADP + Cyclic 2,3-bisphospho-D-glycerate + phosphate in the cytosol. cyclic 2,3-diphosphoglycerate synthase, encoded by WP_003809559.1 or BIFADO_RS06670.
- L-arginine + Glyceraldehyde 3-phosphate <-> H+ + L-N2-(2-Carboxyethyl)arginine + phosphate in the cytosol. D-Glyceraldehyde 3-phosphate phosphatase, encoded by WP_034984291.1 or BIFADO_RS02580.
- CO2 + H2O <-> H+ + Bicarbonate in the cytosol. Carboxylic Acid Dissociation (EC 4.2.1.1), encoded by BIFADO_RS01715 or WP_003807197.1. MetaNetX MNXR2856.
- Peptidylproline-(Omega=0) <-> Peptidylproline-(Omega=180) in the cytosol. Peptidylproline Cis-Trans-Isomerase (EC 5.2.1.8), encoded by WP_033499998.1 or WP_003809595.1. Rhea 16240; KEGG R04273.
- 2-Hydroxymethylnaphthalene + NAD+ <-> 2-Naphthaldehyde + H+ + NADH in the cytosol. alcohol:NAD+ oxidoreductase, encoded by BIFADO_RS03310 or BIFADO_RS00785.
- 1-Hydroxymethylnaphthalene + NAD+ <-> 1-Naphthaldehyde + H+ + NADH in the cytosol. alcohol:NAD+ oxidoreductase, encoded by BIFADO_RS00785 or BIFADO_RS03310.
- Primary alcohol + NAD+ <-> Aldehyde + H+ + NADH in the cytosol. primary_alcohol:NAD+ oxidoreductase, encoded by BIFADO_RS00785 or BIFADO_RS03310.
- [Acetyl-CoA carboxylase] phosphate + H2O <-> [Acetyl-CoA carboxylase] + H+ + phosphate in the cytosol. [Acetyl-CoA carboxylase] phosphate phosphohydrolase, encoded by WP_034984477.1.
- Secondary alcohol + NAD+ <-> H+ + Ketone + NADH in the cytosol. Secondary_alcohol:NAD+ oxidoreductase, encoded by BIFADO_RS00785 or BIFADO_RS03310.
- tRNA-Uridine + S-Adenosyl-L-methionine <-> 5-Methylthioadenosine + 5 H+ + tRNA 3-(3-amino-3-carboxypropyl)-uridine in the cytosol. S-Adenosyl-L-methionine:tRNA-uridine 3-(3-amino-3-carboxypropyl)transferase, encoded by BIFADO_RS08760.

Genes: WP_033499490.1, BIFADO_RS05655, WP_003809559.1, BIFADO_RS06670, WP_034984291.1, BIFADO_RS02580, BIFADO_RS01715, WP_003807197.1, WP_033499998.1, WP_003809595.1, BIFADO_RS03310, BIFADO_RS00785, WP_034984477.1, BIFADO_RS08760